Pathway: Metabolic pathways - Pseudoduganella flava (part 1 of 9)
KEGG pathway mfla01100
Organism: Pseudoduganella flava (Prokaryotes > Bacteria > Betaproteobacteria > Pseudoduganella)
Derived from the reference map by orthology, which does not show that the pathway is active here.
Class: Pathway map

## Fatty acid biosynthesis, elongation (module M00083, complete in this genome)
1. Acetyl-[acyl-carrier protein] + Malonyl-[acyl-carrier protein] <=> Acetoacetyl-[acp]. Acetyl-[acyl-carrier protein] + Malonyl-[acyl-carrier protein] <=> Acetoacetyl-[acp] + CO2 + Acyl-carrier protein (R04355, EC 2.3.1.179, 2.3.1.41). Catalysed by 3-oxoacyl-[acyl-carrier-protein] synthase I: GO485_08230; 3-oxoacyl-[acyl-carrier-protein] synthase II: fabF (GO485_06045), GO485_08220.
2. Acetoacetyl-[acp] <=> (3R)-3-Hydroxybutanoyl-[acyl-carrier protein]. (3R)-3-Hydroxybutanoyl-[acyl-carrier protein] + NADP+ <=> Acetoacetyl-[acp] + NADPH + H+ (R04533, EC 1.1.1.100). Catalysed by 3-oxoacyl-[acyl-carrier protein] reductase: GO485_03265, GO485_03840, fabG (GO485_06055), fabG (GO485_08225), GO485_14170, GO485_23620.
3. (3R)-3-Hydroxybutanoyl-[acyl-carrier protein] <=> But-2-enoyl-[acyl-carrier protein]. (3R)-3-Hydroxybutanoyl-[acyl-carrier protein] <=> But-2-enoyl-[acyl-carrier protein] + H2O (R04428, EC 4.2.1.59). Catalysed by 3-hydroxyacyl-[acyl-carrier-protein] dehydratase: fabZ (GO485_04200).
4. But-2-enoyl-[acyl-carrier protein] <=> Butyryl-[acp]. Butyryl-[acp] + NAD+ <=> But-2-enoyl-[acyl-carrier protein] + NADH + H+ (R04429, EC 1.3.1.9). Catalysed by enoyl-[acyl-carrier protein] reductase I: fabI (GO485_05510), fabI (GO485_26435). Alternatively: Butyryl-[acp] + NADP+ <=> But-2-enoyl-[acyl-carrier protein] + NADPH + H+ (R04430, EC 1.3.1.10). Catalysed by enoyl-[acyl-carrier protein] reductase I: fabI.
5. Butyryl-[acp] + Malonyl-[acyl-carrier protein] <=> 3-Oxohexanoyl-[acp]. Butyryl-[acp] + Malonyl-[acyl-carrier protein] <=> 3-Oxohexanoyl-[acp] + CO2 + Acyl-carrier protein (R04952, EC 2.3.1.179, 2.3.1.41). Catalysed by 3-oxoacyl-[acyl-carrier-protein] synthase I: GO485_08230; 3-oxoacyl-[acyl-carrier-protein] synthase II: fabF, GO485_08220.
6. 3-Oxohexanoyl-[acp] <=> (3R)-3-Hydroxyhexanoyl-[acyl-carrier protein]. (3R)-3-Hydroxyhexanoyl-[acyl-carrier protein] + NADP+ <=> 3-Oxohexanoyl-[acp] + NADPH + H+ (R04953, EC 1.1.1.100). Catalysed by 3-oxoacyl-[acyl-carrier protein] reductase: GO485_03265, GO485_03840, fabG, GO485_14170, GO485_23620.
7. (3R)-3-Hydroxyhexanoyl-[acyl-carrier protein] <=> trans-Hex-2-enoyl-[acp]. (3R)-3-Hydroxyhexanoyl-[acyl-carrier protein] <=> trans-Hex-2-enoyl-[acp] + H2O (R04954, EC 4.2.1.59). Catalysed by 3-hydroxyacyl-[acyl-carrier-protein] dehydratase: fabZ.
8. trans-Hex-2-enoyl-[acp] <=> Hexanoyl-[acp]. Hexanoyl-[acp] + NAD+ <=> trans-Hex-2-enoyl-[acp] + NADH + H+ (R04955, EC 1.3.1.9). Catalysed by enoyl-[acyl-carrier protein] reductase I: fabI. Alternatively: Hexanoyl-[acp] + NADP+ <=> trans-Hex-2-enoyl-[acp] + NADPH + H+ (R04956, EC 1.3.1.10). Catalysed by enoyl-[acyl-carrier protein] reductase I: fabI.
9. Hexanoyl-[acp] + Malonyl-[acyl-carrier protein] <=> 3-Oxooctanoyl-[acp]. Hexanoyl-[acp] + Malonyl-[acyl-carrier protein] <=> 3-Oxooctanoyl-[acp] + CO2 + Acyl-carrier protein (R04957, EC 2.3.1.179, 2.3.1.41). Catalysed by 3-oxoacyl-[acyl-carrier-protein] synthase I: GO485_08230; 3-oxoacyl-[acyl-carrier-protein] synthase II: fabF, GO485_08220.
10. 3-Oxooctanoyl-[acp] <=> (3R)-3-Hydroxyoctanoyl-[acyl-carrier protein]. (3R)-3-Hydroxyoctanoyl-[acyl-carrier protein] + NADP+ <=> 3-Oxooctanoyl-[acp] + NADPH + H+ (R04536, EC 1.1.1.100). Catalysed by 3-oxoacyl-[acyl-carrier protein] reductase: GO485_03265, GO485_03840, fabG, GO485_14170, GO485_23620.
11. (3R)-3-Hydroxyoctanoyl-[acyl-carrier protein] <=> trans-Oct-2-enoyl-[acp]. (3R)-3-Hydroxyoctanoyl-[acyl-carrier protein] <=> trans-Oct-2-enoyl-[acp] + H2O (R04537, EC 4.2.1.59). Catalysed by 3-hydroxyacyl-[acyl-carrier-protein] dehydratase: fabZ.
12. trans-Oct-2-enoyl-[acp] <=> Octanoyl-[acp]. Octanoyl-[acp] + NAD+ <=> trans-Oct-2-enoyl-[acp] + NADH + H+ (R04958, EC 1.3.1.9). Catalysed by enoyl-[acyl-carrier protein] reductase I: fabI. Alternatively: Octanoyl-[acp] + NADP+ <=> trans-Oct-2-enoyl-[acp] + NADPH + H+ (R04959, EC 1.3.1.10). Catalysed by enoyl-[acyl-carrier protein] reductase I: fabI.
13. Octanoyl-[acp] + Malonyl-[acyl-carrier protein] <=> 3-Oxodecanoyl-[acp]. Octanoyl-[acp] + Malonyl-[acyl-carrier protein] <=> 3-Oxodecanoyl-[acp] + CO2 + Acyl-carrier protein (R04960, EC 2.3.1.179, 2.3.1.41). Catalysed by 3-oxoacyl-[acyl-carrier-protein] synthase I: GO485_08230; 3-oxoacyl-[acyl-carrier-protein] synthase II: fabF, GO485_08220.
14. 3-Oxodecanoyl-[acp] <=> (3R)-3-Hydroxydecanoyl-[acyl-carrier protein]. (3R)-3-Hydroxydecanoyl-[acyl-carrier protein] + NADP+ <=> 3-Oxodecanoyl-[acp] + NADPH (R04534, EC 1.1.1.100). Catalysed by 3-oxoacyl-[acyl-carrier protein] reductase: GO485_03265, GO485_03840, fabG, GO485_14170, GO485_23620.
15. (3R)-3-Hydroxydecanoyl-[acyl-carrier protein] <=> trans-Dec-2-enoyl-[acp]. (3R)-3-Hydroxydecanoyl-[acyl-carrier protein] <=> trans-Dec-2-enoyl-[acp] + H2O (R04535, EC 4.2.1.59). Catalysed by 3-hydroxyacyl-[acyl-carrier-protein] dehydratase: fabZ.
16. trans-Dec-2-enoyl-[acp] <=> Decanoyl-[acp]. Decanoyl-[acp] + NAD+ <=> trans-Dec-2-enoyl-[acp] + NADH + H+ (R04961, EC 1.3.1.9). Catalysed by enoyl-[acyl-carrier protein] reductase I: fabI. Alternatively: Decanoyl-[acp] + NADP+ <=> trans-Dec-2-enoyl-[acp] + NADPH + H+ (R04962, EC 1.3.1.10). Catalysed by enoyl-[acyl-carrier protein] reductase I: fabI.
17. Decanoyl-[acp] + Malonyl-[acyl-carrier protein] <=> 3-Oxododecanoyl-[acp]. Decanoyl-[acp] + Malonyl-[acyl-carrier protein] <=> 3-Oxododecanoyl-[acp] + CO2 + Acyl-carrier protein (R04963, EC 2.3.1.179, 2.3.1.41). Catalysed by 3-oxoacyl-[acyl-carrier-protein] synthase I: GO485_08230; 3-oxoacyl-[acyl-carrier-protein] synthase II: fabF, GO485_08220.
18. 3-Oxododecanoyl-[acp] <=> (3R)-3-Hydroxydodecanoyl-[acyl-carrier protein]. (3R)-3-Hydroxydodecanoyl-[acyl-carrier protein] + NADP+ <=> 3-Oxododecanoyl-[acp] + NADPH + H+ (R04964, EC 1.1.1.100). Catalysed by 3-oxoacyl-[acyl-carrier protein] reductase: GO485_03265, GO485_03840, fabG, GO485_14170, GO485_23620.
19. (3R)-3-Hydroxydodecanoyl-[acyl-carrier protein] <=> trans-Dodec-2-enoyl-[acp]. (3R)-3-Hydroxydodecanoyl-[acyl-carrier protein] <=> trans-Dodec-2-enoyl-[acp] + H2O (R04965, EC 4.2.1.59). Catalysed by 3-hydroxyacyl-[acyl-carrier-protein] dehydratase: fabZ.
20. trans-Dodec-2-enoyl-[acp] <=> Dodecanoyl-[acyl-carrier protein]. Dodecanoyl-[acyl-carrier protein] + NAD+ <=> trans-Dodec-2-enoyl-[acp] + NADH + H+ (R04724, EC 1.3.1.9). Catalysed by enoyl-[acyl-carrier protein] reductase I: fabI. Alternatively: Dodecanoyl-[acyl-carrier protein] + NADP+ <=> trans-Dodec-2-enoyl-[acp] + NADPH + H+ (R04725, EC 1.3.1.10). Catalysed by enoyl-[acyl-carrier protein] reductase I: fabI.
21. Dodecanoyl-[acyl-carrier protein] + Malonyl-[acyl-carrier protein] <=> 3-Oxotetradecanoyl-[acp]. Dodecanoyl-[acyl-carrier protein] + Malonyl-[acyl-carrier protein] <=> 3-Oxotetradecanoyl-[acp] + CO2 + Acyl-carrier protein (R04726, EC 2.3.1.179, 2.3.1.41). Catalysed by 3-oxoacyl-[acyl-carrier-protein] synthase I: GO485_08230; 3-oxoacyl-[acyl-carrier-protein] synthase II: fabF, GO485_08220.
22. 3-Oxotetradecanoyl-[acp] <=> (3R)-3-Hydroxytetradecanoyl-[acyl-carrier protein]. (3R)-3-Hydroxytetradecanoyl-[acyl-carrier protein] + NADP+ <=> 3-Oxotetradecanoyl-[acp] + NADPH + H+ (R04566, EC 1.1.1.100). Catalysed by 3-oxoacyl-[acyl-carrier protein] reductase: GO485_03265, GO485_03840, fabG, GO485_14170, GO485_23620.
23. (3R)-3-Hydroxytetradecanoyl-[acyl-carrier protein] <=> trans-Tetradec-2-enoyl-[acp]. (3R)-3-Hydroxytetradecanoyl-[acyl-carrier protein] <=> trans-Tetradec-2-enoyl-[acp] + H2O (R04568, EC 4.2.1.59). Catalysed by 3-hydroxyacyl-[acyl-carrier-protein] dehydratase: fabZ.
24. trans-Tetradec-2-enoyl-[acp] <=> Tetradecanoyl-[acp]. Tetradecanoyl-[acp] + NAD+ <=> trans-Tetradec-2-enoyl-[acp] + NADH + H+ (R04966, EC 1.3.1.9). Catalysed by enoyl-[acyl-carrier protein] reductase I: fabI. Alternatively: Tetradecanoyl-[acp] + NADP+ <=> trans-Tetradec-2-enoyl-[acp] + NADPH + H+ (R04967, EC 1.3.1.10). Catalysed by enoyl-[acyl-carrier protein] reductase I: fabI.
25. Tetradecanoyl-[acp] + Malonyl-[acyl-carrier protein] <=> 3-Oxohexadecanoyl-[acp]. Tetradecanoyl-[acp] + Malonyl-[acyl-carrier protein] <=> 3-Oxohexadecanoyl-[acp] + CO2 + Acyl-carrier protein (R04968, EC 2.3.1.179, 2.3.1.41). Catalysed by 3-oxoacyl-[acyl-carrier-protein] synthase I: GO485_08230; 3-oxoacyl-[acyl-carrier-protein] synthase II: fabF, GO485_08220.
26. 3-Oxohexadecanoyl-[acp] <=> (3R)-3-Hydroxypalmitoyl-[acyl-carrier protein]. (3R)-3-Hydroxypalmitoyl-[acyl-carrier protein] + NADP+ <=> 3-Oxohexadecanoyl-[acp] + NADPH + H+ (R04543, EC 1.1.1.100). Catalysed by 3-oxoacyl-[acyl-carrier protein] reductase: GO485_03265, GO485_03840, fabG, GO485_14170, GO485_23620.
27. (3R)-3-Hydroxypalmitoyl-[acyl-carrier protein] <=> trans-Hexadec-2-enoyl-[acp]. (3R)-3-Hydroxypalmitoyl-[acyl-carrier protein] <=> trans-Hexadec-2-enoyl-[acp] + H2O (R04544, EC 4.2.1.59). Catalysed by 3-hydroxyacyl-[acyl-carrier-protein] dehydratase: fabZ.
28. trans-Hexadec-2-enoyl-[acp] <=> Hexadecanoyl-[acp]. Hexadecanoyl-[acp] + NAD+ <=> trans-Hexadec-2-enoyl-[acp] + NADH + H+ (R04969, EC 1.3.1.9). Catalysed by enoyl-[acyl-carrier protein] reductase I: fabI. Alternatively: Hexadecanoyl-[acp] + NADP+ <=> trans-Hexadec-2-enoyl-[acp] + NADPH + H+ (R04970, EC 1.3.1.10). Catalysed by enoyl-[acyl-carrier protein] reductase I: fabI.

## Citrate cycle (TCA cycle, Krebs cycle) (module M00009, complete in this genome)
1. Acetyl-CoA + Oxaloacetate <=> Citrate. Citrate + CoA <=> Acetyl-CoA + H2O + Oxaloacetate (R00351, EC 2.3.3.1, 2.3.3.5). Catalysed by citrate synthase: gltA (GO485_07945); 2-methylcitrate synthase: prpC (GO485_24100).
2. Citrate <=> Isocitrate. Citrate <=> cis-Aconitate + H2O (R01325, EC 4.2.1.3). Catalysed by aconitate hydratase A / 2-methylisocitrate dehydratase: acnA (GO485_07995). Then: Isocitrate <=> cis-Aconitate + H2O (R01900, EC 4.2.1.3). Catalysed by aconitate hydratase A / 2-methylisocitrate dehydratase: acnA. Alternatively: Citrate <=> Isocitrate (R01324, EC 4.2.1.3). Catalysed by aconitate hydratase A / 2-methylisocitrate dehydratase: acnA.
3. Isocitrate <=> 2-Oxoglutarate. Isocitrate + NADP+ <=> Oxalosuccinate + NADPH + H+ (R01899, EC 1.1.1.42). Catalysed by isocitrate dehydrogenase: GO485_15890, GO485_24025. Then: Oxalosuccinate <=> 2-Oxoglutarate + CO2 (R00268, EC 1.1.1.42). Catalysed by isocitrate dehydrogenase: GO485_15890, GO485_24025. Alternatively: Isocitrate + NADP+ <=> 2-Oxoglutarate + CO2 + NADPH + H+ (R00267, EC 1.1.1.42). Catalysed by isocitrate dehydrogenase: GO485_15890, GO485_24025.
4. 2-Oxoglutarate + Enzyme N6-(lipoyl)lysine => [Dihydrolipoyllysine-residue succinyltransferase] S-succinyldihydrolipoyllysine. 2-Oxoglutarate + Thiamin diphosphate <=> 3-Carboxy-1-hydroxypropyl-ThPP + CO2 (R00621, EC 1.2.4.2). Catalysed by 2-oxoglutarate dehydrogenase E1 component: GO485_07905. Then: 3-Carboxy-1-hydroxypropyl-ThPP + Enzyme N6-(lipoyl)lysine <=> [Dihydrolipoyllysine-residue succinyltransferase] S-succinyldihydrolipoyllysine + Thiamin diphosphate (R03316, EC 1.2.4.2). Catalysed by 2-oxoglutarate dehydrogenase E1 component: GO485_07905. Alternatively: 2-Oxoglutarate + Enzyme N6-(lipoyl)lysine <=> [Dihydrolipoyllysine-residue succinyltransferase] S-succinyldihydrolipoyllysine + CO2 (R01700, EC 1.2.4.2). Catalysed by 2-oxoglutarate dehydrogenase E1 component: GO485_07905.
5. [Dihydrolipoyllysine-residue succinyltransferase] S-succinyldihydrolipoyllysine => Succinyl-CoA + Enzyme N6-(dihydrolipoyl)lysine. Succinyl-CoA + Enzyme N6-(dihydrolipoyl)lysine <=> CoA + [Dihydrolipoyllysine-residue succinyltransferase] S-succinyldihydrolipoyllysine (R02570, EC 2.3.1.61). Catalysed by 2-oxoglutarate dehydrogenase E2 component (dihydrolipoamide succinyltransferase): odhB (GO485_07900).
6. Enzyme N6-(dihydrolipoyl)lysine <=> Enzyme N6-(lipoyl)lysine. Enzyme N6-(dihydrolipoyl)lysine + NAD+ <=> Enzyme N6-(lipoyl)lysine + NADH + H+ (R07618, EC 1.8.1.4). Catalysed by dihydrolipoyl dehydrogenase: lpdA (GO485_07890), lpdA (GO485_10270), GO485_14985.
7. Succinyl-CoA <=> Succinate. ATP + Succinate + CoA <=> ADP + Orthophosphate + Succinyl-CoA (R00405, EC 6.2.1.5). Catalysed by succinyl-CoA synthetase alpha subunit: sucD (GO485_12965); succinyl-CoA synthetase beta subunit: sucC (GO485_12970). Alternatively: Succinyl-CoA + Acetate <=> Acetyl-CoA + Succinate (R10343, EC 2.8.3.18). Catalysed by succinyl-CoA:acetate CoA-transferase: GO485_08045.
8. Succinate <=> Fumarate. Quinone + Succinate <=> Hydroquinone + Fumarate (R02164, EC 1.3.5.1). Catalysed by succinate dehydrogenase flavoprotein subunit: GO485_07960; succinate dehydrogenase iron-sulfur subunit: sdhB (GO485_07955); succinate dehydrogenase cytochrome b subunit: sdhC (GO485_07970); succinate dehydrogenase membrane anchor subunit: sdhD (GO485_07965).
9. Fumarate <=> (S)-Malate. (S)-Malate <=> Fumarate + H2O (R01082, EC 4.2.1.2). Catalysed by fumarate hydratase, class I: GO485_22295; fumarate hydratase, class II: fumC (GO485_23090).
10. (S)-Malate <=> Oxaloacetate. (S)-Malate + NAD+ <=> Oxaloacetate + NADH + H+ (R00342, EC 1.1.1.37). Catalysed by malate dehydrogenase: GO485_07980. Alternatively: (S)-Malate + Quinone <=> Oxaloacetate + Hydroquinone (R00361, EC 1.1.5.4). Catalysed by malate dehydrogenase (quinone): mqo (GO485_08910).

## Valine/isoleucine biosynthesis, pyruvate => valine / 2-oxobutanoate => isoleucine (module M00019, complete in this genome)
1. Pyruvate <=> (S)-2-Acetolactate. (S)-2-Acetolactate + CO2 <=> 2 Pyruvate (R00226, EC 2.2.1.6). Catalysed by acetolactate synthase I/II/III large subunit: GO485_01865, GO485_07345, GO485_20920; acetolactate synthase I/III small subunit: ilvN (GO485_07340).
2. (S)-2-Acetolactate <=> 3-Hydroxy-3-methyl-2-oxobutanoic acid (R05071, EC 1.1.1.86). Catalysed by ketol-acid reductoisomerase: ilvC (GO485_07335).
3. 3-Hydroxy-3-methyl-2-oxobutanoic acid => (R)-2,3-Dihydroxy-3-methylbutanoate. (R)-2,3-Dihydroxy-3-methylbutanoate + NADP+ <=> 3-Hydroxy-3-methyl-2-oxobutanoic acid + NADPH + H+ (R04440, EC 1.1.1.86). Catalysed by ketol-acid reductoisomerase: ilvC.
* Alternative to steps 2-3: (S)-2-Acetolactate => (R)-2,3-Dihydroxy-3-methylbutanoate. (R)-2,3-Dihydroxy-3-methylbutanoate + NADP+ <=> (S)-2-Acetolactate + NADPH + H+ (R04439, EC 1.1.1.86). Catalysed by ketol-acid reductoisomerase: ilvC.
4. (R)-2,3-Dihydroxy-3-methylbutanoate <=> 3-Methyl-2-oxobutanoic acid. (R)-2,3-Dihydroxy-3-methylbutanoate <=> 3-Methyl-2-oxobutanoic acid + H2O (R04441, EC 4.2.1.9). Catalysed by dihydroxy-acid dehydratase: ilvD (GO485_10335).
5. 3-Methyl-2-oxobutanoic acid <=> L-Valine. L-Valine + 2-Oxoglutarate <=> 3-Methyl-2-oxobutanoic acid + L-Glutamate (R01214, EC 2.6.1.42). Catalysed by branched-chain amino acid aminotransferase: GO485_05695.
6. New starting compound: 2-Oxobutanoate <=> (S)-2-Aceto-2-hydroxybutanoate. Pyruvate + 2-Oxobutanoate <=> (S)-2-Aceto-2-hydroxybutanoate + CO2 (R08648, EC 2.2.1.6). Catalysed by acetolactate synthase I/II/III large subunit: GO485_01865, GO485_07345, GO485_20920; acetolactate synthase I/III small subunit: ilvN.
7. (S)-2-Aceto-2-hydroxybutanoate <=> (R)-3-Hydroxy-3-methyl-2-oxopentanoate (R05069, EC 1.1.1.86). Catalysed by ketol-acid reductoisomerase: ilvC.
8. (R)-3-Hydroxy-3-methyl-2-oxopentanoate => (R)-2,3-Dihydroxy-3-methylpentanoate. (R)-2,3-Dihydroxy-3-methylpentanoate + NADP+ <=> (R)-3-Hydroxy-3-methyl-2-oxopentanoate + NADPH + H+ (R05068, EC 1.1.1.86). Catalysed by ketol-acid reductoisomerase: ilvC.
9. (R)-2,3-Dihydroxy-3-methylpentanoate <=> (S)-3-Methyl-2-oxopentanoic acid. (R)-2,3-Dihydroxy-3-methylpentanoate <=> (S)-3-Methyl-2-oxopentanoic acid + H2O (R05070, EC 4.2.1.9). Catalysed by dihydroxy-acid dehydratase: ilvD.
10. (S)-3-Methyl-2-oxopentanoic acid <=> L-Isoleucine. L-Isoleucine + 2-Oxoglutarate <=> (S)-3-Methyl-2-oxopentanoic acid + L-Glutamate (R02199, EC 2.6.1.42). Catalysed by branched-chain amino acid aminotransferase: GO485_05695.

## De novo purine biosynthesis, PRPP + glutamine => IMP (module M00048, complete in this genome)
1. 5-Phospho-alpha-D-ribose 1-diphosphate + L-Glutamine <=> 5-Phosphoribosylamine. 5-Phosphoribosylamine + Diphosphate + L-Glutamate <=> L-Glutamine + 5-Phospho-alpha-D-ribose 1-diphosphate + H2O (R01072, EC 2.4.2.14). Catalysed by amidophosphoribosyltransferase: purF (GO485_08535).
2. 5-Phosphoribosylamine <=> 5'-Phosphoribosylglycinamide. ATP + 5-Phosphoribosylamine + Glycine <=> ADP + Orthophosphate + 5'-Phosphoribosylglycinamide (R04144, EC 6.3.4.13). Catalysed by phosphoribosylamine---glycine ligase: purD (GO485_10870).
3. 5'-Phosphoribosylglycinamide <=> 5'-Phosphoribosyl-N-formylglycinamide. 10-Formyltetrahydrofolate + 5'-Phosphoribosylglycinamide <=> Tetrahydrofolate + 5'-Phosphoribosyl-N-formylglycinamide (R04325, EC 2.1.2.2). Catalysed by phosphoribosylglycinamide formyltransferase 1: GO485_10050.
4. 5'-Phosphoribosyl-N-formylglycinamide <=> 2-(Formamido)-N1-(5'-phosphoribosyl)acetamidine. ATP + 5'-Phosphoribosyl-N-formylglycinamide + L-Glutamine + H2O <=> ADP + Orthophosphate + 2-(Formamido)-N1-(5'-phosphoribosyl)acetamidine + L-Glutamate (R04463, EC 6.3.5.3). Catalysed by phosphoribosylformylglycinamidine synthase: purL (GO485_01345).
5. 2-(Formamido)-N1-(5'-phosphoribosyl)acetamidine <=> Aminoimidazole ribotide. ATP + 2-(Formamido)-N1-(5'-phosphoribosyl)acetamidine <=> ADP + Orthophosphate + Aminoimidazole ribotide (R04208, EC 6.3.3.1). Catalysed by phosphoribosylformylglycinamidine cyclo-ligase: purM (GO485_13035).
6. Aminoimidazole ribotide <=> 5-Carboxyamino-1-(5-phospho-D-ribosyl)imidazole. ATP + Aminoimidazole ribotide + HCO3- <=> ADP + Orthophosphate + 5-Carboxyamino-1-(5-phospho-D-ribosyl)imidazole (R07404, EC 6.3.4.18). Catalysed by 5-(carboxyamino)imidazole ribonucleotide synthase: GO485_12870.
7. 5-Carboxyamino-1-(5-phospho-D-ribosyl)imidazole <=> 1-(5-Phospho-D-ribosyl)-5-amino-4-imidazolecarboxylate (R07405, EC 5.4.99.18). Catalysed by 5-(carboxyamino)imidazole ribonucleotide mutase: purE (GO485_12875).
8. 1-(5-Phospho-D-ribosyl)-5-amino-4-imidazolecarboxylate <=> 1-(5'-Phosphoribosyl)-5-amino-4-(N-succinocarboxamide)-imidazole. ATP + 1-(5-Phospho-D-ribosyl)-5-amino-4-imidazolecarboxylate + L-Aspartate <=> ADP + Orthophosphate + 1-(5'-Phosphoribosyl)-5-amino-4-(N-succinocarboxamide)-imidazole (R04591, EC 6.3.2.6). Catalysed by phosphoribosylaminoimidazole-succinocarboxamide synthase: GO485_12880.
9. 1-(5'-Phosphoribosyl)-5-amino-4-(N-succinocarboxamide)-imidazole <=> 1-(5'-Phosphoribosyl)-5-amino-4-imidazolecarboxamide. 1-(5'-Phosphoribosyl)-5-amino-4-(N-succinocarboxamide)-imidazole <=> Fumarate + 1-(5'-Phosphoribosyl)-5-amino-4-imidazolecarboxamide (R04559, EC 4.3.2.2). Catalysed by adenylosuccinate lyase: purB (GO485_13790).
10. 1-(5'-Phosphoribosyl)-5-amino-4-imidazolecarboxamide <=> 1-(5'-Phosphoribosyl)-5-formamido-4-imidazolecarboxamide. 10-Formyltetrahydrofolate + 1-(5'-Phosphoribosyl)-5-amino-4-imidazolecarboxamide <=> Tetrahydrofolate + 1-(5'-Phosphoribosyl)-5-formamido-4-imidazolecarboxamide (R04560, EC 2.1.2.3). Catalysed by phosphoribosylaminoimidazolecarboxamide formyltransferase / IMP cyclohydrolase: purH (GO485_20380).
11. 1-(5'-Phosphoribosyl)-5-formamido-4-imidazolecarboxamide <=> IMP. IMP + H2O <=> 1-(5'-Phosphoribosyl)-5-formamido-4-imidazolecarboxamide (R01127, EC 3.5.4.10). Catalysed by phosphoribosylaminoimidazolecarboxamide formyltransferase / IMP cyclohydrolase: purH.

## Heme biosynthesis, plants and bacteria, glutamate => heme (module M00121, complete in this genome)
1. L-Glutamate <=> L-Glutamyl-tRNA(Glu). tRNA(Glu) + L-Glutamate + ATP <=> L-Glutamyl-tRNA(Glu) + Diphosphate + AMP (R05578, EC 6.1.1.17). Catalysed by glutamyl-tRNA synthetase: GO485_06385.
2. L-Glutamyl-tRNA(Glu) <=> (S)-4-Amino-5-oxopentanoate. L-Glutamyl-tRNA(Glu) + NADPH + H+ <=> (S)-4-Amino-5-oxopentanoate + tRNA(Glu) + NADP+ (R04109, EC 1.2.1.70). Catalysed by glutamyl-tRNA reductase: GO485_16655.
3. (S)-4-Amino-5-oxopentanoate <=> 5-Aminolevulinate. 5-Aminolevulinate <=> (S)-4-Amino-5-oxopentanoate (R02272, EC 5.4.3.8). Catalysed by glutamate-1-semialdehyde 2,1-aminomutase: hemL (GO485_11870).
4. 5-Aminolevulinate <=> Porphobilinogen. 2 5-Aminolevulinate <=> Porphobilinogen + 2 H2O (R00036, EC 4.2.1.24). Catalysed by porphobilinogen synthase: hemB (GO485_18375).
5. Porphobilinogen <=> Hydroxymethylbilane. 4 Porphobilinogen + H2O <=> Hydroxymethylbilane + 4 Ammonia (R00084, EC 2.5.1.61). Catalysed by hydroxymethylbilane synthase: hemC (GO485_25530).
6. Hydroxymethylbilane <=> Uroporphyrinogen III. Hydroxymethylbilane <=> Uroporphyrinogen III + H2O (R03165, EC 4.2.1.75). Catalysed by uroporphyrinogen-III synthase: GO485_25535.
7. Uroporphyrinogen III <=> Coproporphyrinogen III. Uroporphyrinogen III <=> Coproporphyrinogen III + 4 CO2 (R03197, EC 4.1.1.37). Catalysed by uroporphyrinogen decarboxylase: GO485_15010.
8. Coproporphyrinogen III <=> Protoporphyrinogen IX. Coproporphyrinogen III + Oxygen <=> Protoporphyrinogen IX + 2 CO2 + 2 H2O (R03220, EC 1.3.3.3). Catalysed by coproporphyrinogen III oxidase: hemF (GO485_10875). Alternatively: Coproporphyrinogen III + 2 S-Adenosyl-L-methionine <=> Protoporphyrinogen IX + 2 CO2 + 2 L-Methionine + 2 5'-Deoxyadenosine (R06895, EC 1.3.98.3). Catalysed by oxygen-independent coproporphyrinogen III oxidase: hemN (GO485_15590), GO485_27175.
9. Protoporphyrinogen IX <=> Protoporphyrin. Protoporphyrinogen IX + 3 Acceptor <=> Protoporphyrin + 3 Reduced acceptor (R12605, EC 1.3.99.-). Catalysed by protoporphyrinogen IX oxidase: GO485_13470.
10. Protoporphyrin <=> Heme. Protoporphyrin + Fe2+ <=> Heme + 2 H+ (R00310, EC 4.98.1.1). Catalysed by protoporphyrin/coproporphyrin ferrochelatase: GO485_13235.

## Histidine biosynthesis, PRPP => histidine (module M00026, complete in this genome)
1. 5-Phospho-alpha-D-ribose 1-diphosphate <=> 1-(5-Phospho-D-ribosyl)-ATP. 1-(5-Phospho-D-ribosyl)-ATP + Diphosphate <=> ATP + 5-Phospho-alpha-D-ribose 1-diphosphate (R01071, EC 2.4.2.17). Catalysed by ATP phosphoribosyltransferase: GO485_15115; ATP phosphoribosyltransferase regulatory subunit: GO485_07720.
2. 1-(5-Phospho-D-ribosyl)-ATP <=> Phosphoribosyl-AMP. 1-(5-Phospho-D-ribosyl)-ATP + H2O <=> Phosphoribosyl-AMP + Diphosphate (R04035, EC 3.6.1.31). Catalysed by phosphoribosyl-ATP pyrophosphohydrolase: GO485_15070.
3. Phosphoribosyl-AMP <=> 5-(5-Phospho-D-ribosylaminoformimino)-1-(5-phosphoribosyl)-imidazole-4-carboxamide. Phosphoribosyl-AMP + H2O <=> 5-(5-Phospho-D-ribosylaminoformimino)-1-(5-phosphoribosyl)-imidazole-4-carboxamide (R04037, EC 3.5.4.19). Catalysed by phosphoribosyl-AMP cyclohydrolase: hisI (GO485_15075).
4. 5-(5-Phospho-D-ribosylaminoformimino)-1-(5-phosphoribosyl)-imidazole-4-carboxamide <=> N-(5'-Phospho-D-1'-ribulosylformimino)-5-amino-1-(5''-phospho-D-ribosyl)-4-imidazolecarboxamide (R04640, EC 5.3.1.16). Catalysed by phosphoribosylformimino-5-aminoimidazole carboxamide ribotide isomerase: hisA (GO485_15085).
5. N-(5'-Phospho-D-1'-ribulosylformimino)-5-amino-1-(5''-phospho-D-ribosyl)-4-imidazolecarboxamide <=> D-erythro-1-(Imidazol-4-yl)glycerol 3-phosphate. N-(5'-Phospho-D-1'-ribulosylformimino)-5-amino-1-(5''-phospho-D-ribosyl)-4-imidazolecarboxamide + L-Glutamine <=> D-erythro-1-(Imidazol-4-yl)glycerol 3-phosphate + 1-(5'-Phosphoribosyl)-5-amino-4-imidazolecarboxamide + L-Glutamate (R04558, EC 4.3.2.10). Catalysed by imidazole glycerol-phosphate synthase subunit HisF: hisF (GO485_15080); imidazole glycerol-phosphate synthase subunit HisH: hisH (GO485_15090).
6. D-erythro-1-(Imidazol-4-yl)glycerol 3-phosphate <=> 3-(Imidazol-4-yl)-2-oxopropyl phosphate. D-erythro-1-(Imidazol-4-yl)glycerol 3-phosphate <=> 3-(Imidazol-4-yl)-2-oxopropyl phosphate + H2O (R03457, EC 4.2.1.19). Catalysed by imidazoleglycerol-phosphate dehydratase: hisB (GO485_15095).
7. 3-(Imidazol-4-yl)-2-oxopropyl phosphate <=> L-Histidinol phosphate. L-Histidinol phosphate + 2-Oxoglutarate <=> 3-(Imidazol-4-yl)-2-oxopropyl phosphate + L-Glutamate (R03243, EC 2.6.1.9). Catalysed by histidinol-phosphate aminotransferase: GO485_15100, GO485_23260.
8. L-Histidinol phosphate <=> L-Histidinol. L-Histidinol phosphate + H2O <=> L-Histidinol + Orthophosphate (R03013, EC 3.1.3.15). Catalysed by histidinol-phosphatase: hisN (GO485_05805); histidinol-phosphatase: GO485_13050.
9. L-Histidinol <=> L-Histidinal. L-Histidinol + NAD+ <=> L-Histidinal + NADH + H+ (R03012, EC 1.1.1.23). Catalysed by histidinol dehydrogenase: hisD (GO485_15110).
10. L-Histidinal <=> L-Histidine. L-Histidinal + H2O + NAD+ <=> L-Histidine + NADH + H+ (R01163, EC 1.1.1.23). Catalysed by histidinol dehydrogenase: hisD.

## Glycolysis (Embden-Meyerhof pathway), glucose => pyruvate (module M00001, complete in this genome)
1. alpha-D-Glucose <=> alpha-D-Glucose 6-phosphate. ATP + alpha-D-Glucose <=> ADP + alpha-D-Glucose 6-phosphate (R01786, EC 2.7.1.2). Catalysed by glucokinase: GO485_10425, GO485_22060.
2. alpha-D-Glucose 6-phosphate <=> D-Fructose 6-phosphate (R13199, EC 5.3.1.9). Catalysed by glucose-6-phosphate isomerase: GO485_09185.
3. D-Fructose 6-phosphate <=> D-Fructose 1,6-bisphosphate. ATP + D-Fructose 6-phosphate <=> ADP + D-Fructose 1,6-bisphosphate (R00756, EC 2.7.1.11). Catalysed by ATP-dependent phosphofructokinase / diphosphate-dependent phosphofructokinase: GO485_02390, GO485_13020.
4. D-Fructose 1,6-bisphosphate <=> Glycerone phosphate + D-Glyceraldehyde 3-phosphate (R01068, EC 4.1.2.13). Catalysed by fructose-bisphosphate aldolase, class II: GO485_12885.
5. Glycerone phosphate <=> D-Glyceraldehyde 3-phosphate. D-Glyceraldehyde 3-phosphate <=> Glycerone phosphate (R01015, EC 5.3.1.1). Catalysed by triosephosphate isomerase (TIM): GO485_07175.
6. D-Glyceraldehyde 3-phosphate <=> 3-Phospho-D-glyceroyl phosphate. D-Glyceraldehyde 3-phosphate + Orthophosphate + NAD+ <=> 3-Phospho-D-glyceroyl phosphate + NADH + H+ (R01061, EC 1.2.1.12). Catalysed by glyceraldehyde 3-phosphate dehydrogenase (phosphorylating): gap (GO485_21960).
7. 3-Phospho-D-glyceroyl phosphate <=> 3-Phospho-D-glycerate. ATP + 3-Phospho-D-glycerate <=> ADP + 3-Phospho-D-glyceroyl phosphate (R01512, EC 2.7.2.3). Catalysed by phosphoglycerate kinase: pgk (GO485_12895).
8. 3-Phospho-D-glycerate <=> 2-Phospho-D-glycerate. 2-Phospho-D-glycerate <=> 3-Phospho-D-glycerate (R01518, EC 5.4.2.11). Catalysed by 2,3-bisphosphoglycerate-dependent phosphoglycerate mutase: gpmA (GO485_17490); 2,3-bisphosphoglycerate-dependent phosphoglycerate mutase: GO485_20360.
9. 2-Phospho-D-glycerate <=> Phosphoenolpyruvate. 2-Phospho-D-glycerate <=> Phosphoenolpyruvate + H2O (R00658, EC 4.2.1.11). Catalysed by enolase 1/2/3: GO485_08920.
10. Phosphoenolpyruvate <=> Pyruvate. ATP + Pyruvate <=> ADP + Phosphoenolpyruvate (R00200, EC 2.7.1.40). Catalysed by pyruvate kinase: pyk (GO485_12890).

## Lysine biosynthesis, succinyl-DAP pathway, aspartate => lysine (module M00016, complete in this genome)
1. L-Aspartate <=> 4-Phospho-L-aspartate. ATP + L-Aspartate <=> ADP + 4-Phospho-L-aspartate (R00480, EC 2.7.2.4). Catalysed by aspartate kinase: GO485_26905.
2. 4-Phospho-L-aspartate <=> L-Aspartate 4-semialdehyde. L-Aspartate 4-semialdehyde + Orthophosphate + NADP+ <=> 4-Phospho-L-aspartate + NADPH + H+ (R02291, EC 1.2.1.11). Catalysed by aspartate-semialdehyde dehydrogenase: asd (GO485_08605).
3. L-Aspartate 4-semialdehyde <=> (2S,4S)-4-Hydroxy-2,3,4,5-tetrahydrodipicolinate. L-Aspartate 4-semialdehyde + Pyruvate <=> (2S,4S)-4-Hydroxy-2,3,4,5-tetrahydrodipicolinate + H2O (R10147, EC 4.3.3.7). Catalysed by 4-hydroxy-tetrahydrodipicolinate synthase: GO485_08835.
4. (2S,4S)-4-Hydroxy-2,3,4,5-tetrahydrodipicolinate <=> 2,3,4,5-Tetrahydrodipicolinate. 2,3,4,5-Tetrahydrodipicolinate + NAD+ + H2O <=> (2S,4S)-4-Hydroxy-2,3,4,5-tetrahydrodipicolinate + NADH + H+ (R04198, EC 1.17.1.8). Catalysed by 4-hydroxy-tetrahydrodipicolinate reductase: dapB (GO485_13560). Alternatively: 2,3,4,5-Tetrahydrodipicolinate + NADP+ + H2O <=> (2S,4S)-4-Hydroxy-2,3,4,5-tetrahydrodipicolinate + NADPH + H+ (R04199, EC 1.17.1.8). Catalysed by 4-hydroxy-tetrahydrodipicolinate reductase: dapB.
5. 2,3,4,5-Tetrahydrodipicolinate <=> N-Succinyl-2-L-amino-6-oxoheptanedioate. Succinyl-CoA + 2,3,4,5-Tetrahydrodipicolinate + H2O <=> CoA + N-Succinyl-2-L-amino-6-oxoheptanedioate (R04365, EC 2.3.1.117). Catalysed by 2,3,4,5-tetrahydropyridine-2,6-dicarboxylate N-succinyltransferase: dapD (GO485_06755).
6. N-Succinyl-2-L-amino-6-oxoheptanedioate <=> N-Succinyl-LL-2,6-diaminoheptanedioate. N-Succinyl-LL-2,6-diaminoheptanedioate + 2-Oxoglutarate <=> N-Succinyl-2-L-amino-6-oxoheptanedioate + L-Glutamate (R04475, EC 2.6.1.17). Catalysed by N-succinyldiaminopimelate aminotransferase: GO485_06750.
7. N-Succinyl-LL-2,6-diaminoheptanedioate <=> LL-2,6-Diaminoheptanedioate. N-Succinyl-LL-2,6-diaminoheptanedioate + H2O <=> Succinate + LL-2,6-Diaminoheptanedioate (R02734, EC 3.5.1.18). Catalysed by succinyl-diaminopimelate desuccinylase: dapE (GO485_06785), GO485_21595.
8. LL-2,6-Diaminoheptanedioate <=> meso-2,6-Diaminoheptanedioate (R02735, EC 5.1.1.7). Catalysed by diaminopimelate epimerase: dapF (GO485_17630).
9. meso-2,6-Diaminoheptanedioate <=> L-Lysine. meso-2,6-Diaminoheptanedioate <=> L-Lysine + CO2 (R00451, EC 4.1.1.20). Catalysed by diaminopimelate decarboxylase: GO485_16915, lysA (GO485_18410).

## Cobalamin biosynthesis, cobyrinate a,c-diamide => cobalamin (module M00122, complete in this genome)
1. Cob(II)yrinate a,c diamide <=> Adenosyl cobyrinate a,c diamide. 2 ATP + 2 Cob(II)yrinate a,c diamide + [Reduced NADPH---hemoprotein reductase] <=> 2 Triphosphate + 2 Adenosyl cobyrinate a,c diamide + [Oxidized NADPH---hemoprotein reductase] (R12184, EC 2.5.1.17). Catalysed by cob(I)alamin adenosyltransferase: GO485_20590; cob(I)alamin adenosyltransferase: cobO (GO485_19840).
2. Adenosyl cobyrinate a,c diamide <=> Adenosyl cobyrinate hexaamide. Adenosyl cobyrinate a,c diamide + 4 L-Glutamine + 4 ATP + 4 H2O <=> Adenosyl cobyrinate hexaamide + 4 L-Glutamate + 4 Orthophosphate + 4 ADP (R05225, EC 6.3.5.10). Catalysed by adenosylcobyric acid synthase: GO485_19810.
